Porphyrin and chlorophyll metabolism in Bacteroides xylanisolvens
Subsystem of 371601.815 (emmamglass/ProbioticsAndWomensHealth), a genome-scale metabolic model of Bacteroides xylanisolvens. It holds 16 reactions and 24 genes.
The model file names no subsystems; reactions are grouped by the subsystem or pathway that their identifiers have in BiGG, VMH, KEGG or MetaCyc, so a group may be only a fragment of its pathway.
The model names genes by KEGG entries, such as pth:PTH_0951. These are probably homologs, not this organism's own genes.

1. S-Adenosyl-L-Methionine:Cobalt-Precorrin-5B (C1)-Methyltransferase (rxn07587_c), EC 2.1.1.195
   S-Adenosyl-L-methionine + Cobalt-precorrin 5B <-> S-Adenosyl-homocysteine + Cobalt-precorrin 6 + H+  (cytosol)
   Genes: pth:PTH_0951 or fpr:FP2_02770 or fpa:FPR_29210

2. S-Adenosyl-L-methionine:precorrin-3B C17-methyltransferase (rxn03513_c), EC 2.1.1.131
   Precorrin 3B + S-Adenosyl-L-methionine <-> Precorrin 4 + S-Adenosyl-homocysteine + 2 H+  (cytosol)
   Genes: ful:C4N20_15045

3. precorrin-3B C17-methyltransferase (rxn04047_c), EC 2.1.1.131
   Cobalt-precorrin 3 + S-Adenosyl-L-methionine <-> Cobalt-precorrin 4 + S-Adenosyl-homocysteine + H+  (cytosol)
   Genes: ful:C4N20_15045

4. RXN-10642 (rxn35415_c), EC 4.1.1.37
   UroporphyrinogenI + 4 H+ -> CoproporphyrinogenI + 4 CO2  (cytosol)
   Genes: bxy:BXY_15530

5. Atp-Dependent Ferredoxin:Protochlorophyllide-A 7,8-Oxidoreductase (rxn04160_c), EC 1.18.-.-, 1.3.7.7
   Protochlorophyllide + H2O + ATP + H+ <-> Chlorophyllide + ADP + Phosphate  (cytosol)
   Genes: hcv:FTV88_2641

6. Ferroxidase, Iron Ii:Oxygen Oxidoreductase (rxn31826_c), EC 1.16.3.1
   4 Fe2+ + O2 + 4 H+ <-> 4 fe3 + 2 H2O  (cytosol)
   Genes: mauu:NCTC10437_05431 or pbor:BSF38_03864 or bxy:BXY_48730

7. Hydroxymethylbilane hydro-lyase(cyclizing) (rxn31104_c), EC 4.2.1.75
   Hydroxymethylbilane <-> H2O + UroporphyrinogenIII  (cytosol)
   Genes: bcae:A4V03_18465 or ial:IALB_0540

8. Uroporphyrinogen Iii Decarboxylase (rxn27432_c), EC 4.1.1.37
   UroporphyrinogenIII + 4 H+ -> CoproporphyrinogenIII + 4 CO2  (cytosol)
   Genes: bxy:BXY_15530

9. Coproporphyrinogen-Iii:S-Adenosyl-L-Methionine Oxidoreductase(Decarboxylating) (rxn32318_c), EC 1.3.98.3, 1.3.99.22
   2 S-Adenosyl-L-methionine + CoproporphyrinogenIII <-> ProtoporphyrinogenIX + 2 5'-Deoxyadenosine + 2 CO2 + 2 L-Methionine  (cytosol)
   Genes: bxy:BXY_43630 or pet:PEIBARAKI_5567 or csr:Cspa_c34350 or buy:D8S85_13420

10. protoporphyrinogen IX:menaquinone oxidoreductase (rxn16331_c), EC 1.3.5.3
   ProtoporphyrinogenIX + 3 mql7 <-> Protoporphyrin + 3 Menaquinol  (cytosol)
   Genes: bxy:BXY_10310

11. Magnesium-protoporphyrin IX chelatase (rxn38539_c), EC 6.6.1.1
   Mg + Protoporphyrin + H2O + ATP <-> Mg-protoporphyrin IX + ADP + Phosphate + 3 H+  (cytosol)
   Genes: afo:Afer_0817 or syx:SynWH7803_0258 or paut:Pdca_14000 or ksk:KSE_56400 or mka:MK0192

12. CobT (rxn38087_c), EC 2.4.2.21
   Dimethylbenzimidazole + Nicotinate ribonucleotide <-> alpha-Ribazole 5'-phosphate + H+ + Niacin  (cytosol)
   Genes: bpsa:BBU_1201

13. ATP:cobinamide Cobeta-adenosyltransferase (rxn05029_c), EC 2.5.1.17
   Cobinamide + ATP <-> Triphosphate + Adenosyl cobinamide  (cytosol)
   Genes: bxy:BXY_19060

14. ATP:cob(I)yrinic acid-a,c-diamide Cobeta-adenosyltransferase (rxn03535_c), EC 2.5.1.17
   Cob(I)yrinate diamide + ATP <-> Adenosyl cobyrinate diamide + Triphosphate  (cytosol)
   Genes: bxy:BXY_19060

15. Atp:Cob(I)Alamin Co-Beta-Adenosyltransferase (rxn08194_c), EC 2.5.1.17
   Cbl + ATP <-> Calomide + Triphosphate  (cytosol)
   Genes: bxy:BXY_19060

16. Anaerobic Cobalt Chelatase (rxn37661_c), EC 4.99.1.3
   Co2+ + Sirohydrochlorin <-> Cobalt-precorrin 2 + 2 H+  (cytosol)
   Genes: kal:KALB_1452